# De Novo Triacylglycerol Biosynthesis TG(16:1(9Z)/22:6(4Z,7Z,10Z,13Z,16Z,19Z)/20:4(8Z,11Z,14Z,17Z)) (PW172655)

Organism: Rattus norvegicus
Category: Metabolic
Propagated by homology from PW022536

## Summary
A triglyceride (TG, triacylglycerol, TAG, or triacylglyceride) is an ester derived from glycerol and three fatty acids. Triglycerides are the main constituents of body fat in humans and other animals, as well as vegetable fat. They are also present in the blood to enable the bidirectional transference of adipose fat and blood glucose from the liver, and are a major component of human skin oils. (Wikipedia) De novo biosynthesis of triglycerides is also known as the phosphatidic acid pathway, and it is mainly associated with the liver and adipose tissue. All membrane-localized enzymes are coloured dark green in the image. First, dihydroxyacetone phosphate (or glycerone phosphate) from glycolysis is used by the cytosolic enzyme glycerol-3-phosphate dehydrogenase [NAD(+)] to synthesize sn-glycerol 3-phosphate. Second, the mitochondrial outer membrane enzyme glycerol-3-phosphate acyltransferase esterifies an acyl-group to the sn-1 position of sn-glycerol 3-phosphate to form 1-acyl-sn-glycerol 3-phosphate (lysophosphatidic acid or LPA). The next three steps are localized to the endoplasmic reticulum membrane. The enzyme 1-acyl-sn-glycerol-3-phosphate acyltransferase converts LPA into phosphatidic acid (1,2-diacyl-sn-glycerol 3-phosphate) by esterifying an acyl-group to the sn-2 position of the glycerol backbone. Next, magnesium-dependent phosphatidate phosphatase catalyzes the conversion of phosphatidic acid into diacylglycerol. Last, the enzyme diacylglycerol O-acyltransferase synthesizes triacylglycerol from diacylglycerol and a fatty acyl-CoA.

## Proteins
Glycerol-3-phosphate dehydrogenase [NAD(+)], cytoplasmic (Gpd1, Q5I0F4)

## Metabolites
Coenzyme A; DG(16:1(9Z)/22:6(4Z,7Z,10Z,13Z,16Z,19Z)/0:0); Dihydroxyacetone phosphate; Docosahexaenoyl-CoA; Eicosatetraenoyl-CoA; Glycerol 3-phosphate; Hydrogen Ion; LysoPA(16:1(9Z)/0:0); NAD; NADH; PA(16:1(9Z)/22:6(4Z,7Z,10Z,13Z,16Z,19Z)); Palmitoleyl-CoA; Phosphate; TG(16:1(9Z)/22:6(4Z,7Z,10Z,13Z,16Z,19Z)/20:4(8Z,11Z,14Z,17Z)); Water

## Reactions among these elements
1. Dihydroxyacetone phosphate + NADH => Glycerol 3-phosphate + NAD; catalyst: Glycerol-3-phosphate dehydrogenase [NAD(+)], cytoplasmic
2. Palmitoleyl-CoA + Glycerol 3-phosphate => Coenzyme A + LysoPA(16:1(9Z)/0:0); catalyst: Glycerol-3-phosphate acyltransferase (Gpat2), glycerol-3-phosphate acyltransferase
3. LysoPA(16:1(9Z)/0:0) + Docosahexaenoyl-CoA => Coenzyme A + PA(16:1(9Z)/22:6(4Z,7Z,10Z,13Z,16Z,19Z)); catalyst: 1-Acyl-sn-glycerol-3-phosphate acyltransferase
4. PA(16:1(9Z)/22:6(4Z,7Z,10Z,13Z,16Z,19Z)) + Water => DG(16:1(9Z)/22:6(4Z,7Z,10Z,13Z,16Z,19Z)/0:0) + Phosphate; catalyst: Phosphatidate phosphatase
5. DG(16:1(9Z)/22:6(4Z,7Z,10Z,13Z,16Z,19Z)/0:0) + Eicosatetraenoyl-CoA => TG(16:1(9Z)/22:6(4Z,7Z,10Z,13Z,16Z,19Z)/20:4(8Z,11Z,14Z,17Z)) + Coenzyme A; catalyst: Diacylglycerol O-acyltransferase